SRR9220342.asm1 (Gibbons-Lab/2021_microbiome_course_data): Arginine and proline metabolism
Organism: an organism or community that the file does not name
59 reactions and 57 genes.
The model file names no subsystems; reactions are grouped by the subsystem or pathway that their identifiers have in BiGG, VMH, KEGG or MetaCyc, so a group may be only a fragment of its pathway.

- N2-Acetyl-L-ornithine + H2O -> Acetate + Ornithine in the cytosol. Acetylornithine deacetylase (EC 3.5.1.14, 3.5.1.16), encoded by k141_148_95 or k141_31_92.
- Carbamoyl phosphate + Ornithine <-> L-Citrulline + H+ + Phosphate in the cytosol. Ornithine carbamoyltransferase (EC 2.1.3.3), encoded by k141_52_118 or k141_52_122.
- L-Aspartate + ATP + L-Citrulline -> AMP + N(omega)-(L-Arginino)succinate + H+ + Diphosphate in the cytosol. Argininosuccinate synthase (EC 6.3.4.5), encoded by k141_148_98 or k141_162_99.
- N(omega)-(L-Arginino)succinate <-> L-Arginine + Fumarate in the cytosol. Argininosuccinate lyase (EC 4.3.2.1), encoded by k141_148_98 or k141_162_99.
- L-Arginine + H+ -> Agmatine + CO2 in the cytosol. Arginine decarboxylase (EC 4.1.1.19), encoded by k141_196_4 or k141_61_82.
- Agmatine + H2O -> Putrescine + Urea in the cytosol. Agmatinase (EC 3.5.3.11), encoded by k141_61_80.
- 2-Oxoglutarate + Putrescine -> 4-Aminobutanal + L-Glutamate in the cytosol. Putrescine Transaminase (EC 2.6.1.29, 2.6.1.82), encoded by k141_162_5 or k141_60_24.
- 4-Aminobutanal + H2O + NAD+ -> 4-Aminobutanoate + 2 H+ + NADH in the cytosol. Aminobutyraldehyde dehydrogenase (EC 1.2.1.-, 1.2.1.19, 1.2.1.3), encoded by k141_103_7 or k141_117_55 or k141_187_215 or k141_31_56 or k141_32_36.
- 4-Aminobutanoate + 2-Oxoglutarate -> L-Glutamate + Succinic semialdehyde in the cytosol. 4-aminobutyrate transaminase (EC 2.6.1.19), encoded by k141_187_213 or k141_31_58 or k141_60_24.
- Acetyl-CoA + L-Glutamate -> N-Acetyl-L-glutamate + CoA + H+ in the cytosol. N-acetylglutamate synthase (EC 2.3.1.1), encoded by k141_143_50 or k141_32_40.
- N-Acetyl-L-glutamate + ATP -> N-Acetyl-L-glutamyl 5-phosphate + ADP in the cytosol. Acetylglutamate kinase (EC 2.7.2.8), encoded by k141_148_97.
- N-Acetyl-L-glutamate 5-semialdehyde + NADP+ + Phosphate <-> N-Acetyl-L-glutamyl 5-phosphate + H+ + NADPH in the cytosol. N-acetyl-g-glutamyl-phosphate reductase (EC 1.2.1.38), encoded by k141_148_96.
- N2-Acetyl-L-ornithine + 2-Oxoglutarate <-> N-Acetyl-L-glutamate 5-semialdehyde + L-Glutamate in the cytosol. Acetylornithine transaminase (EC 2.6.1.11), encoded by k141_124_23 or k141_162_5 or k141_187_213 or k141_31_58 or k141_60_24.
- N-Acetyl-L-glutamate 5-semialdehyde + H2O -> Acetate + L-Glutamate 5-semialdehyde in the cytosol. N-acetylornithine deacetylase, encoded by k141_148_95.
- L-Glutamate 5-semialdehyde -> 1-Pyrroline-5-carboxylate + H2O + H+ in the cytosol. L-glutamate 5-semialdehyde dehydratase (spontaneous), spontaneous (no gene).
- 1-Pyrroline-5-carboxylate + 2 H2O + NAD+ -> L-Glutamate + H+ + NADH in the cytosol. 1-pyrroline-5-carboxylate dehydrogenase (EC 1.2.1.88, 1.5.1.12), encoded by k141_207_139.
- ATP + L-Glutamate -> ADP + L-Glutamate 5-phosphate in the cytosol. Glutamate 5-kinase (EC 2.7.2.11), encoded by k141_200_25 or k141_200_26.
- L-Glutamate 5-phosphate + H+ + NADPH -> L-Glutamate 5-semialdehyde + NADP+ + Phosphate in the cytosol. Glutamate-5-semialdehyde dehydrogenase (EC 1.2.1.41), encoded by k141_200_25.
- 2-Oxoglutarate + Ornithine <-> L-Glutamate 5-semialdehyde + L-Glutamate in the cytosol. Ornithine transaminase (EC 2.6.1.13), encoded by k141_124_23 or k141_162_5 or k141_187_213.
- 2-keto-4-methylthiobutyrate + L-Glutamate -> 2-Oxoglutarate + L-Methionine in the cytosol. 2-keto-4-methylthiobutyrate transamination (EC 2.6.1.5, 2.6.1.57), encoded by k141_84_30.
- 2-Oxoglutarate + L erythro 4 Hydroxyglutamate -> 4 Hydroxy 2 oxoglutarate + L-Glutamate in the cytosol. L erythro 4 Hydroxyglutamate2 oxoglutarate aminotransferase (EC 2.6.1.23), encoded by k141_10_43 or k141_110_70 or k141_163_3 or k141_32_31 or k141_84_30 or k141_93_158.
- 2-Oxoglutarate + N2-Succinyl-L-ornithine -> L-Glutamate + N2-Succinyl-L-glutamate 5-semialdehyde in the cytosol. Succinylornithine transaminase (EC 2.6.1.81), encoded by k141_124_23 or k141_187_213.
- H2O + NAD+ + N2-Succinyl-L-glutamate 5-semialdehyde -> 2 H+ + NADH + N2-Succinyl-L-glutamate in the cytosol. Succinylglutamic semialdehyde dehydrogenase (EC 1.2.1.71), encoded by k141_187_215.
- H2O + N2-Succinyl-L-glutamate -> L-Glutamate + Succinate in the cytosol. Succinylglutamate desuccinylase (EC 3.5.1.96), encoded by k141_187_217.
- L-Glutamate 5-phosphate + H+ + NADH -> L-Glutamate 5-semialdehyde + NAD+ + Phosphate in the cytosol. Glutamate 5 semialdehyde dehydrogenase (EC 1.2.1.41), encoded by k141_200_25.
- 1-Pyrroline-5-carboxylate + 2 H+ + NADPH -> NADP+ + L-Proline in the cytosol. Pyrroline-5-carboxylate reductase (EC 1.5.1.2), encoded by k141_103_76.
- FAD + L-Proline -> 1-Pyrroline-5-carboxylate + FADH2 + H+ in the cytosol. Proline dehydrogenase (EC 1.5.-.-, 1.5.99.8), encoded by k141_207_139.
- 1-Pyrroline-5-carboxylate + 2 H+ + NADH -> NAD+ + L-Proline in the cytosol. Pyrroline-5-carboxylate reductase(nadh) (EC 1.5.1.2, 1.5.99.8), encoded by k141_103_76.
- L-Proline + Ubiquinone-8 -> 1-Pyrroline-5-carboxylate + H+ + Ubiquinol-8 in the cytosol. Proline dehydrogenase (q8), encoded by k141_207_139.
- L-Proline <-> D-Proline + H+ in the cytosol. PROR, no gene assigned.
- H2O + NAD+ + Succinic semialdehyde -> 2 H+ + NADH + Succinate in the cytosol. Succinate-semialdehyde dehydrogenase (NAD) (EC 1.2.1.16, 1.2.1.24), encoded by k141_153_1 or k141_162_55 or k141_237_32 or k141_60_25.
- H2O + NADP+ + Succinic semialdehyde -> 2 H+ + NADPH + Succinate in the cytosol. Succinate-semialdehyde dehydrogenase (NADP) (EC 1.2.1.16, 1.2.1.79), encoded by k141_153_1 or k141_237_32 or k141_60_25 or k141_65_58.
- S-Adenosylmethioninamine + Putrescine -> 5-Methylthioadenosine + H+ + Spermidine in the cytosol. Spermidine synthase (EC 2.5.1.16), encoded by k141_77_236.
- 5-Methylthioadenosine + H2O -> 5-Methylthio-D-ribose + Adenine in the cytosol. Methylthioadenosine nucleosidase (EC 3.2.2.16, 3.2.2.9), encoded by k141_206_25.
- 5-Methylthio-D-ribose + ATP -> 5-Methylthio-5-deoxy-D-ribose 1-phosphate + ADP + H+ in the cytosol. 5-methylthioribose kinase (EC 2.7.1.100), no gene assigned.
- 5-Methylthio-5-deoxy-D-ribose 1-phosphate <-> 5-Methylthio-5-deoxy-D-ribulose 1-phosphate in the cytosol. 5-methylthioribose-1-phosphate isomerase (EC 5.3.1.23), no gene assigned.
- 5-Methylthio-5-deoxy-D-ribulose 1-phosphate -> 2,3-diketo-5-methylthio-1-phosphopentane + H2O in the cytosol. 5-Methylthio-5-deoxy-D-ribulose 1-phosphate dehydratase (EC 4.2.1.109), no gene assigned.
- ATP + Reduced glutathione + Spermidine -> ADP + Glutathionylspermidine + H+ + Phosphate in the cytosol. Glutathionylspermidine synthetase (EC 6.3.1.8, 6.3.1.9), encoded by k141_33_76.
- Glutathionylspermidine + H2O -> Reduced glutathione + Spermidine in the cytosol. Glutathionylspermidine amidase (EC 3.5.1.-, 3.5.1.78), encoded by k141_33_76.
- L-Arginine + H2O -> L-Citrulline + Ammonium in the cytosol. Arginine deiminase (EC 3.5.3.6), encoded by k141_52_120.
- L-Citrulline + H+ + Phosphate -> Carbamoyl phosphate + Ornithine in the cytosol. Ornithine carbamoyltransferase  catabolic, encoded by k141_52_118.
- H+ + Ornithine -> CO2 + Putrescine in the cytosol. Ornithine Decarboxylase (EC 4.1.1.17), encoded by k141_143_29 or k141_54_11 or k141_93_86.
- L-Arginine <-> D-Arginine in the cytosol. Arginine racemase, encoded by k141_84_29.
- L-Arginine + Succinyl-CoA -> CoA + H+ + N2-Succinyl-L-arginine in the cytosol. Arginine succinyltransferase (EC 2.3.1.109), encoded by k141_187_214.
- 2 H2O + 2 H+ + N2-Succinyl-L-arginine -> CO2 + 2 Ammonium + N2-Succinyl-L-ornithine in the cytosol. Succinylarginine dihydrolase (EC 3.5.3.23), encoded by k141_187_216.
- S-Adenosyl-L-methionine + H+ -> S-Adenosylmethioninamine + CO2 in the cytosol. Adenosylmethionine decarboxylase (EC 4.1.1.50), encoded by k141_77_235.
- H2O + L-Prolinylglycine -> Glycine + L-Proline in the cytosol. Aminopeptidase (pro-gly), encoded by k141_110_66 or k141_198_20 or k141_200_31 or k141_52_128.
- L-Arginine + H+ -> Agmatine + CO2 in the periplasm. Arginine decarboxylase (EC 4.1.1.19), encoded by k141_61_82.
- 2 ATP + L-Glutamine + H2O + Bicarbonate -> 2 ADP + Carbamoyl phosphate + L-Glutamate + 2 H+ + Phosphate in the cytosol. Carbamoyl-phosphate synthase (glutamine-hydrolysing) (EC 6.3.5.5), encoded by k141_52_115 or k141_77_148 or k141_77_149 or (k141_77_148 and k141_77_149).
- 2-Oxoarginine + H+ -> CO2 + 4-Guanidinobutanal in the cytosol. Oxoarginine decarboxylase (EC 4.1.1.75), no gene assigned.
- 4-Guanidinobutanal + H2O + NAD+ -> 4 Guanidinobutanoate + 2 H+ + NADH in the cytosol. 4 Guanidinobutanoate (EC 1.2.1.54), encoded by k141_31_56.
- 4 Guanidinobutanoate + H2O -> 4-Aminobutanoate + Urea in the cytosol. 4-Guanidinobutanoate amidinohydrolase (EC 3.5.3.7), encoded by k141_61_80.
- L 1 Pyrroline 3 hydroxy 5 carboxylate + 2 H+ + NADH -> Trans 4 Hydroxy L proline + NAD+ in the cytosol. L hydroxyproline reductase  NAD (EC 1.5.1.12, 1.5.1.2), encoded by k141_103_76.
- L 1 Pyrroline 3 hydroxy 5 carboxylate + 2 H+ + NADPH <-> Trans 4 Hydroxy L proline + NADP+ in the cytosol. L hydroxyproline reductase  NADP (EC 1.5.1.12, 1.5.1.2), encoded by k141_103_76.
- Trans 4 Hydroxy L proline + NAD+ <-> L 1 Pyrroline 3 hydroxy 5 carboxylate + 2 H+ + NADH in the cytosol. Trans-4-Hydroxy-L-proline:NAD+ 5-oxidoreductase Arginine and proline metabolism EC:1.5.1.2 (EC 1.5.1.12), encoded by k141_207_139.
- L 1 Pyrroline 3 hydroxy 5 carboxylate + 2 H2O + NAD+ -> L erythro 4 Hydroxyglutamate + H+ + NADH in the cytosol. L-1-pyrroline-3-hydroxy-5-carboxylate dehydrogenase (EC 1.2.1.88, 1.5.1.12), encoded by k141_207_139.
- L 1 Pyrroline 3 hydroxy 5 carboxylate + NADH + 2 H+ -> Trans 4 Hydroxy L proline + NAD+ in the cytosol. PY5CCR, encoded by k141_103_76.
- L 1 Pyrroline 3 hydroxy 5 carboxylate + NADPH + 2 H+ -> Trans 4 Hydroxy L proline + NADP+ in the cytosol. PY5CCR2, encoded by k141_103_76.
- L 1 Pyrroline 3 hydroxy 5 carboxylate + 2 H2O + NADP+ -> L erythro 4 Hydroxyglutamate + H+ + NADPH in the cytosol. PY5CDHE, encoded by k141_207_139.

Genes: k141_187_213, k141_31_58, k141_60_24, k141_103_7, k141_117_55, k141_187_215, k141_31_56, k141_32_36, k141_148_97, k141_143_50, k141_32_40, k141_148_95, k141_31_92, k141_124_23, k141_162_5, k141_77_235, k141_61_80, k141_148_96, k141_110_66, k141_198_20, k141_200_31, k141_52_128, k141_196_4, k141_61_82, k141_52_120, k141_84_29, k141_148_98, k141_162_99, k141_187_214, k141_52_115, k141_77_148, k141_77_149, k141_10_43, k141_110_70, k141_163_3, k141_32_31, k141_84_30, k141_93_158, k141_200_25, k141_200_26, k141_33_76, k141_103_76, k141_207_139, k141_206_25, k141_52_118, k141_52_122, k141_143_29, k141_54_11, k141_93_86, k141_187_216, k141_187_217, k141_77_236, k141_153_1, k141_162_55, k141_237_32, k141_60_25, k141_65_58